AGORA2 Streptococcus agalactiae FSL S3 268: Thiamine metabolism
Organism: Streptococcus agalactiae FSL S3 268
10 reactions and 17 genes.

- Adenylyl-[ThiS protein] + S-sulfanylcysteine-[IscS protein] + NADPH <-> AMP + HS-[IscS protein] + NADP+ + Thiocarboxy-[ThiS protein] in the cytosol. tRNA uracil 4-sulfurtransferase, encoded by 1154802.3.665_21.peg.
- ATP + L-cysteine + 1-deoxy-D-xylulose 5-phosphate + L-tyrosine -> 4-Hydroxy-benzyl alcohol + 4-Methyl-5-(2-phosphoethyl)-thiazole + L-alanine + AMP + CO2 + H2O + H+ + Diphosphate in the cytosol. thiazole phosphate synthesis, encoded by unknown genes and (SAG0044_RS118850 or WP_000863499.1 or WP_000173345.1 or WP_000639606.1) and unknown genes.
- 2-Methyl-4-amino-5-hydroxymethylpyrimidine diphosphate + 4-Methyl-5-(2-phosphoethyl)-thiazole + H+ -> Diphosphate + Thiamin monophosphate in the cytosol. thiamine-phosphate diphosphorylase (EC 2.5.1.3), encoded by SAG0044_RS116080.
- ATP + Thiamin monophosphate -> ADP + Thiamine diphosphate in the cytosol. thiamine-phosphate kinase (EC 2.7.4.16), encoded by WP_000241520.1 or SAG0044_RS118340.
- 2-Methyl-4-amino-5-hydroxymethylpyrimidine diphosphate + 4-Methyl-5-[2-(phosphonooxy)ethyl]-1,3-thiazole-2-carboxylate + 2 H+ <-> CO2 + Diphosphate + Thiamin monophosphate in the cytosol. Thiamine-phosphate diphosphorylase, encoded by 1154802.3.1034_5.peg.
- ATP + Thiamin -> AMP + H+ + Thiamine diphosphate in the cytosol. Thiamin Pyrophosphokinase (Ec 2.7.6.2), encoded by SAG0044_RS112445.
- H2O + Thiamin -> 4-Amino-5-hydroxymethyl-2-methylpyrimidine + 4-Methyl-5-(2-hydroxyethyl)-thiazole + H+ in the cytosol. thiaminase (EC 3.5.99.2), encoded by SAG0044_RS0110905 or (WP_001263959.1 or SAG0044_RS111945).
- 4-Amino-5-hydroxymethyl-2-methylpyrimidine + ATP -> 4-Amino-2-methyl-5-phosphomethylpyrimidine + ADP + H+ in the cytosol. hydroxymethylpyrimidine kinase (ATP) (EC 2.7.1.49), encoded by SAG0044_RS116090.
- 4-Amino-2-methyl-5-phosphomethylpyrimidine + ATP -> 2-Methyl-4-amino-5-hydroxymethylpyrimidine diphosphate + ADP in the cytosol. phosphomethylpyrimidine kinase (EC 2.7.4.7), encoded by 1154802.3.1032_18.peg.
- 4-Methyl-5-(2-hydroxyethyl)-thiazole + ATP -> 4-Methyl-5-(2-phosphoethyl)-thiazole + ADP + H+ in the cytosol. hydroxyethylthiazole kinase (EC 2.7.1.50), encoded by SAG0044_RS116085 or WP_000280429.1.